Cardiolipin Biosynthesis CL(14:0/20:4(8Z,11Z,14Z,17Z)/22:0/22:0) (SMP0096971, PW097994)

Organism: Drosophila melanogaster
Category: Metabolic

Reactions
1. NADH + Dihydroxyacetone phosphate + Hydrogen Ion => NAD + Glycerol 3-phosphate; enzyme: Glycerol-3-phosphate dehydrogenase [NAD(+)], cytoplasmic (Gpdh)
2. Tetradecanoyl-CoA + Glycerol 3-phosphate => Coenzyme A + LPA(14:0/0:0); enzyme: BcDNA.GH07066 (mino)
3. LPA(14:0/0:0) + Eicosatetraenoyl-CoA => Coenzyme A + PA(14:0/20:4(8Z,11Z,14Z,17Z)); enzyme: 1-acyl-sn-glycerol-3-phosphate acyltransferase (Agpat1)
4. Transport: PA(14:0/20:4(8Z,11Z,14Z,17Z)) [Mitochondrial Outer Membrane] => PA(14:0/20:4(8Z,11Z,14Z,17Z)) [Mitochondrial Inner Membrane]
5. Cytidine triphosphate + PA(14:0/20:4(8Z,11Z,14Z,17Z)) => Pyrophosphate + CDP-DG(14:0/20:4(8Z,11Z,14Z,17Z)); enzyme: Phosphatidate cytidylyltransferase (CdsA-RA); EC 2.7.7.41
6. Glycerol 3-phosphate + CDP-DG(14:0/20:4(8Z,11Z,14Z,17Z)) => Cytidine monophosphate + PGP(14:0/20:4(8Z,11Z,14Z,17Z)); enzyme: CDP-diacylglycerol--glycerol-3-phosphate 3-phosphatidyltransferase (PL D); EC 2.7.8.5
7. Water + PGP(14:0/20:4(8Z,11Z,14Z,17Z)) => PG(14:0/20:4(8Z,11Z,14Z,17Z)) + Phosphate; enzyme: Phosphatidylglycerophosphatase and protein-tyrosine phosphatase 1 (PTPMT1)
8. PG(14:0/20:4(8Z,11Z,14Z,17Z)) + CDP-DG(22:0/22:0) => Cytidine monophosphate + CL(14:0/20:4(8Z,11Z,14Z,17Z)/22:0/22:0); enzyme: Probable cardiolipin synthase (CMP-forming) (CLS)

Linked pathways
Glycolysis via Dihydroxyacetone phosphate

Proteins
Phosphatidate cytidylyltransferase (CdsA-RA, B6IDT4); BcDNA.GH07066 (mino, Q9Y137); 1-acyl-sn-glycerol-3-phosphate acyltransferase (Agpat1, Q9VYJ4); Glycerol-3-phosphate dehydrogenase [NAD(+)], cytoplasmic (Gpdh, Q9VML0); CDP-diacylglycerol--glycerol-3-phosphate 3-phosphatidyltransferase (PL D, Q9VE36); Phosphatidylglycerophosphatase and protein-tyrosine phosphatase 1 (PTPMT1, Q9VCI6); Probable cardiolipin synthase (CMP-forming) (CLS, Q9VBN4)

Metabolites
CDP-DG(14:0/20:4(8Z,11Z,14Z,17Z)); CDP-DG(22:0/22:0); CL(14:0/20:4(8Z,11Z,14Z,17Z)/22:0/22:0); Coenzyme A; Cytidine monophosphate; Cytidine triphosphate; Dihydroxyacetone phosphate; Eicosatetraenoyl-CoA; Glycerol 3-phosphate; Hydrogen Ion; LPA(14:0/0:0); NAD; NADH; PA(14:0/20:4(8Z,11Z,14Z,17Z)); PG(14:0/20:4(8Z,11Z,14Z,17Z)); PGP(14:0/20:4(8Z,11Z,14Z,17Z)); Phosphate; Pyrophosphate; Tetradecanoyl-CoA; Water

Summary
Cardiolipin (CL) is an important component of the inner mitochondrial membrane where it constitutes about 20% of the total lipid composition. It is essential for the optimal function of numerous enzymes that are involved in mitochondrial energy metabolism (Wikipedia). Cardiolipin biosynthesis occurs mainly in the mitochondria, but there also exists an alternative synthesis route for CDP-diacylglycerol that takes place in the endoplasmic reticulum. This second route may supplement this pathway. All membrane-localized enzymes are coloured dark green in the image. First, dihydroxyacetone phosphate (or glycerone phosphate) from glycolysis is used by the cytosolic enzyme glycerol-3-phosphate dehydrogenase [NAD(+)] to synthesize sn-glycerol 3-phosphate. Second, the mitochondrial outer membrane enzyme glycerol-3-phosphate acyltransferase esterifies an acyl-group to the sn-1 position of sn-glycerol 3-phosphate to form 1-acyl-sn-glycerol 3-phosphate (lysophosphatidic acid or LPA). Third, the enzyme 1-acyl-sn-glycerol-3-phosphate acyltransferase converts LPA into phosphatidic acid (PA or 1,2-diacyl-sn-glycerol 3-phosphate) by esterifying an acyl-group to the sn-2 position of the glycerol backbone. PA is then transferred to the inner mitochondrial membrane to continue cardiolipin synthesis. Fourth, magnesium-dependent phosphatidate cytidylyltransferase catalyzes the conversion of PA into CDP-diacylglycerol. Fifth, CDP-diacylglycerol--glycerol-3-phosphate 3-phosphatidyltransferase synthesizes phosphatidylglycerophosphate (PGP). Sixth, phosphatidylglycerophosphatase and protein-tyrosine phosphatase dephosphorylates PGP to form phosphatidylglycerol (PG). Last, cardiolipin synthase catalyzes the synthesis of cardiolipin by transferring a phosphatidyl group from a second CDP-diacylglycerol to PG. It requires a divalent metal cation cofactor.